Path2Models BMID000000141351: Nicotinate and nicotinamide metabolism
Organism: Aspergillus niger (strain CBS 513.88 / FGSC A1513)
11 reactions and 9 genes.
The model assigns no subsystems; reactions are grouped by the KEGG pathway of their KEGG reaction, so a group may be only a fragment of its pathway. Arrows are two-way because the pipeline did not curate directions.

1. Nicotinate-nucleotide:pyrophosphate phosphoribosyltransferase (carboxylating), EC 2.4.2.19
   2 H(+) + 5-phosphoribosyl diphosphate + quinolinate(2-) <-> diphosphate(3-) + CO(2) + nicotinate beta-D-ribonucleotide  (intracellular)
   Genes: ANI_1_1420094

2. ATP:nicotinamide-nucleotide adenylyltransferase, EC 2.7.7.1, 2.7.7.18
   H(+) + nicotinate beta-D-ribonucleotide + ATP <-> diphosphate(3-) + deamido-NAD(2-)  (intracellular)
   Genes: ANI_1_870094

3. Deamido-NAD+:L-glutamine amido-ligase (AMP-forming), EC 6.3.1.5, 6.3.5.1
   H2O + ATP + deamido-NAD(2-) + L-glutamine zwitterion <-> H(+) + diphosphate(3-) + AMP + NAD(+) + L-glutamate  (intracellular)
   Genes: ANI_1_710084

4. ATP:nicotinamide-nucleotide adenylyltransferase, EC 2.7.7.1, 2.7.7.18
   H(+) + ATP + beta-nicotinamide D-ribonucleotide <-> diphosphate(3-) + NAD(+)  (intracellular)
   Genes: ANI_1_870094

5. NADPH:NAD+ oxidoreductase, EC 1.6.1.1, 1.6.1.2
   NADPH + NAD(+) <-> NADH(2-) + NADP(+)  (intracellular)
   Genes: ANI_1_2910024

6. ATP:NAD+ 2'-phosphotransferase, EC 2.7.1.23
   H(+) + NADP(+) + ADP <-> ATP + NAD(+)  (intracellular)
   Genes: ANI_1_2910024

7. NAD nucleosidase, mitochondrial, EC 3.2.2.5, 3.2.2.6, 3.5.1.-
   H2O + NAD(+) <-> H(+) + nicotinamide + ADP-D-ribose  (intracellular)
   Genes: ANI_1_1776074 or ANI_1_3338024 or ANI_1_988014

8. N-ribosylnicotinamide ribohydrolase, EC 3.2.2.1, 3.2.2.3
   H(+) + nicotinamide + beta-D-ribose <-> beta-nicotinamide D-riboside + H2O  (intracellular)
   Genes: ANI_1_580164

9. deamido-NAD+:ammonia ligase (AMP-forming), EC 6.3.1.5, 6.3.5.1
   H(+) + diphosphate(3-) + AMP + NAD(+) <-> NH4(+) + ATP + deamido-NAD(2-)  (intracellular)
   Genes: ANI_1_710084

10. Nicotinate D-ribonucleotide:diphosphate phosphoribosyltransferase, EC 2.4.2.11
   H(+) + nicotinate + 5-phosphoribosyl diphosphate <-> diphosphate(3-) + nicotinate beta-D-ribonucleotide  (intracellular)
   Genes: ANI_1_110104

11. nicotinate D-ribonucleoside ribohydrolase, EC 3.2.2.3
   H(+) + nicotinate + beta-D-ribose <-> beta-D-ribosylnicotinate + H2O  (intracellular)
   Genes: ANI_1_580164

Genes: ANI_1_1420094, ANI_1_870094, ANI_1_710084, ANI_1_110104, ANI_1_2910024, ANI_1_1776074, ANI_1_3338024, ANI_1_988014, ANI_1_580164